# Cardiolipin Biosynthesis CL(12:0/i-12:0/i-21:0/i-21:0) (PW269291)

Organism: Mus musculus
Category: Metabolic
Propagated by homology from PW194803

## Summary
Cardiolipin (CL) is an important component of the inner mitochondrial membrane where it constitutes about 20% of the total lipid composition. It is essential for the optimal function of numerous enzymes that are involved in mitochondrial energy metabolism (Wikipedia). Cardiolipin biosynthesis occurs mainly in the mitochondria, but there also exists an alternative synthesis route for CDP-diacylglycerol that takes place in the endoplasmic reticulum. This second route may supplement this pathway. All membrane-localized enzymes are coloured dark green in the image. First, dihydroxyacetone phosphate (or glycerone phosphate) from glycolysis is used by the cytosolic enzyme glycerol-3-phosphate dehydrogenase [NAD(+)] to synthesize sn-glycerol 3-phosphate. Second, the mitochondrial outer membrane enzyme glycerol-3-phosphate acyltransferase esterifies an acyl-group to the sn-1 position of sn-glycerol 3-phosphate to form 1-acyl-sn-glycerol 3-phosphate (lysophosphatidic acid or LPA). Third, the enzyme 1-acyl-sn-glycerol-3-phosphate acyltransferase converts LPA into phosphatidic acid (PA or 1,2-diacyl-sn-glycerol 3-phosphate) by esterifying an acyl-group to the sn-2 position of the glycerol backbone. PA is then transferred to the inner mitochondrial membrane to continue cardiolipin synthesis. Fourth, magnesium-dependent phosphatidate cytidylyltransferase catalyzes the conversion of PA into CDP-diacylglycerol. Fifth, CDP-diacylglycerol--glycerol-3-phosphate 3-phosphatidyltransferase synthesizes phosphatidylglycerophosphate (PGP). Sixth, phosphatidylglycerophosphatase and protein-tyrosine phosphatase dephosphorylates PGP to form phosphatidylglycerol (PG). Last, cardiolipin synthase catalyzes the synthesis of cardiolipin by transferring a phosphatidyl group from a second CDP-diacylglycerol to PG. It requires a divalent metal cation cofactor.

## Reactions among these elements
1. Dihydroxyacetone phosphate + NADH => Glycerol 3-phosphate + NAD; enzyme: Glycerol-3-phosphate dehydrogenase [NAD(+)], cytoplasmic (Gpd1)
2. Lauroyl-CoA + Glycerol 3-phosphate => Coenzyme A + LysoPA(12:0/0:0); enzyme: Glycerol-3-phosphate acyltransferase (Gpam), glycerol-3-phosphate acyltransferase

## Proteins
Glycerol-3-phosphate dehydrogenase [NAD(+)], cytoplasmic (Gpd1, P13707); Glycerol-3-phosphate dehydrogenase [NAD(+)], cytoplasmic (Gpd1, Q5DTS5); 1-Acyl-sn-glycerol-3-phosphate acyltransferase epsilon (Agpat5, Q9D1E8); 1-acyl-sn-glycerol-3-phosphate acyltransferase epsilon (Agpat5, Q8CGN6); Phosphatidate cytidylyltransferase 2 (Cds2, Q99L43); Phosphatidate cytidylyltransferase 2 (Cds2, Q6NSU1); CDP-diacylglycerol--glycerol-3-phosphate 3-phosphatidyltransferase, mitochondrial (Pgs1, Q8BHF7); CDP-diacylglycerol--glycerol-3-phosphate 3-phosphatidyltransferase, mitochondrial (Pgs1, Q8R4R7); Phosphatidylglycerophosphatase and protein-tyrosine phosphatase 1 (Ptpmt1, Q66GT5); Phosphatidylglycerophosphatase and protein-tyrosine phosphatase 1 (Ptpmt1, Q9D622); Glycerol-3-phosphate acyltransferase; Cardiolipin synthase

## Genes in the diagram
Gpam, Crls1

## Metabolites
CDP-DG(i-21:0/i-21:0); Coenzyme A; Cytidine monophosphate; Cytidine triphosphate; Dihydroxyacetone phosphate; Glycerol 3-phosphate; Hydrogen Ion; Isododecanoyl-CoA; Lauroyl-CoA; LysoPA(12:0/0:0); NAD; NADH; PG(16:0/16:0); Phosphate; Pyrophosphate; Water